AGORA 1.03 Prevotella disiens FB035-09AN: Pyrimidine catabolism
Organism: Prevotella disiens FB035-09AN
12 reactions and 11 genes.

1. DCMP Deaminase (DCMPDA), EC 3.5.4.12
   dCMP + H2O + H+ <=> dUMP + Ammonium  (cytosol)
   Genes: g.3459.peg.216

2. 5-Nucleotidase (dUMP) (NTD1), EC 3.1.3.5, 3.1.3.89
   dUMP + H2O => Deoxyuridine + phosphate  (cytosol)
   Genes: ((g.3459.peg.867 or g.3459.peg.181 or g.3459.peg.2689)) or ((g.3459.peg.235))

3. dCTP aminohydrolase (dUMP-forming) (DCTPAH)
   dCTP + 2 H2O => dUMP + Ammonium + Diphosphate  (cytosol)
   Genes: g.3459.peg.2123

4. Dihydropyrimidinase (5, 6-Dihydrouracil) (DHPM1), EC 3.5.2.2
   5,6-dihydrouracil + H2O => N-carbamoyl-beta-alaninate + H+  (cytosol)
   Genes: g.3459.peg.228 or g.3459.peg.1113

5. Dihydropyrimidinase (Dihydrothymine) (DHPM2), EC 3.5.2.2
   5,6-dihydrothymine + H2O => 3-Ureidoisobutyrate + H+  (cytosol)
   Genes: g.3459.peg.228 or g.3459.peg.1113

6. DUTP Diphosphatase (DUTPDP), EC 3.6.1.-, 3.6.1.23, 3.6.1.9
   dUTP + H2O => dUMP + H+ + Diphosphate  (cytosol)
   Genes: ((g.3459.peg.743)) or ((g.3459.peg.2214))

7. 5-Nucleotidase (UMP) (NTD2), EC 3.1.3.5
   H2O + UMP => phosphate + Uridine  (cytosol)
   Genes: g.3459.peg.2689 or g.3459.peg.181 or g.3459.peg.867

8. 5-Nucleotidase (dCMP) (NTD3), EC 3.1.3.5, 3.1.3.89
   dCMP + H2O => Deoxycytidine + phosphate  (cytosol)
   Genes: g.3459.peg.181 or g.3459.peg.867 or g.3459.peg.2689

9. Deoxycytidine Deaminase (DCYTD), EC 3.5.4.5
   Deoxycytidine + H2O + H+ => Deoxyuridine + Ammonium  (cytosol)
   Genes: ((g.3459.peg.2123)) or ((g.3459.peg.919))

10. 5-Nucleotidase (CMP) (NTD4), EC 3.1.3.5, 3.1.3.91
   CMP + H2O => Cytidine + phosphate  (cytosol)
   Genes: g.3459.peg.2689 or g.3459.peg.867 or g.3459.peg.181

11. Cytidine Deaminase (CYTD), EC 3.5.4.5
   Cytidine + H2O + H+ => Ammonium + Uridine  (cytosol)
   Genes: ((g.3459.peg.2123)) or ((g.3459.peg.919))

12. 5-Nucleotidase (dTMP) (NTD5), EC 3.1.3.35, 3.1.3.5, 3.1.3.89
   dTMP + H2O => phosphate + Thymidine  (cytosol)
   Genes: g.3459.peg.2689 or g.3459.peg.867 or g.3459.peg.181